One subsystem of agita_genomic (mishakula-group/Dechloromonas_agitata_GSM), a genome-scale metabolic model of an organism or community that the file does not name: 4 reactions and 3 genes.
The model file names no subsystems; reactions are grouped by the subsystem or pathway that their identifiers have in BiGG, VMH, KEGG or MetaCyc, so a group may be only a fragment of its pathway.

reaction | equation | compartment | EC | gene rule | PMID
ATP:nicotinamide-nucleotide adenylyltransferase | ATP0 [agitata_c] + Nicotinamide ribonucleotide0 [agitata_c] + 0.01 agitata_ANNAT_agitata_c upper bound [fraction_reaction] ⇌ NAD0 [agitata_c] + PPi0 [agitata_c] + 0.01 agitata_ANNAT_agitata_c lower bound [fraction_reaction] | several | 2.7.7.18 | agitata_NZ_KI912532_1_677627_676989 | -
Deamido-NAD+:L-glutamine amido-ligase (AMP-forming) | ATP0 [agitata_c] + Deamido-NAD0 [agitata_c] + L-Glutamine0 [agitata_c] + H2O0 [agitata_c] + 0.01 agitata_DNGALh_agitata_c upper bound [fraction_reaction] → AMP0 [agitata_c] + L-Glutamate0 [agitata_c] + 2 H+0 [agitata_c] + NAD0 [agitata_c] + PPi0 [agitata_c] | several | 6.3.5.1 | agitata_NZ_KI912532_1_3297935_3296334 | -
Nicotinamidase | H2O0 [agitata_c] + Nicotinamide0 [agitata_c] + 0.01 agitata_rxn38279_agitata_c0_agitata_c upper bound [fraction_reaction] → Niacin0 [agitata_c] + NH30 [agitata_c] | several | 3.5.1.4 | agitata_NZ_KI912532_1_766202_764763 | -
Nicotinate D-ribonucleotide:diphosphate phosphoribosyltransferase | Niacin0 [agitata_c] + PRPP0 [agitata_c] + 0.01 agitata_rxn01265_agitata_c0_agitata_c lower bound [fraction_reaction] → Nicotinate ribonucleotide0 [agitata_c] + PPi0 [agitata_c] | several | - | - | -

Genes: agitata_NZ_KI912532_1_677627_676989, agitata_NZ_KI912532_1_3297935_3296334, agitata_NZ_KI912532_1_766202_764763

Subsystem: Nicotinate and nicotinamide metabolism